One subsystem of AGORA2 Escherichia coli 4 0967, a genome-scale metabolic model of Escherichia coli 4 0967, version 2.01: 12 reactions and 20 genes.

- S-Alkyl-L-cysteine S-oxide <=> 2-aminoacrylic acid + Alkyl sulfenate in the cytosol. S-Alkyl-L-cysteine S-oxide alkyl-sulfenate-lyase, encoded by EC40967_RS08045 or WP_001295517.1.
- Menaquinol 8 + Phosphoadenosine phosphosulfate => 2 H+ + Menaquinone 8 + adenosine 3,5-bismonophosphate(4-) + Sulfite in the cytosol. Adenosine phosphosulfate reductase (Menaquinol) (EC 1.8.4.8), encoded by 869687.5.2830_12.peg.
- 5 H+ + 3 NADPH + Sulfite => 3 H2O + Hydrogen sulfide + 3 NADP+ in the cytosol. sulfite reductase (NADPH2) (EC 1.8.1.2), encoded by 869687.5.2831_14.peg or 869687.5.2832_15.peg.
- hydrogen cyanide + thiosulfate(2-) <=> H+ + Sulfite + thiocyanate in the cytosol. Thiosulfate Sulfurtransferase (EC 2.8.1.1), encoded by EC40967_RS05870. MetaNetX MNXR68599.
- 2 Aryl thiol + Hydroperoxide <=> H2O + alcohol + Oxidized thiol-containing reductant (R-S-S-R) in the cytosol. thiol-containing-reductant:hydroperoxide oxidoreductase, encoded by WP_001068682.1.
- H2O + S-Methyl-3-phospho-1-thio-D-glycerate <=> H+ + S-Methyl-1-thio-D-glycerate + phosphate in the cytosol. S-Methyl-3-phospho-1-thio-D-glycerate phosphohydrolase, encoded by WP_001031729.1 or EC40967_RS06075.
- phosphate + Sulfoacetaldehyde => Acetyl phosphate + H+ + Sulfite in the cytosol. Sulfoacetaldehyde acetyltransferase (EC 2.3.3.15), encoded by EC40967_RS21760 or WP_001285908.1.
- ATP + GTP + H2O + sulfate => 5-adenylyl sulfate(2-) + GDP + phosphate + Diphosphate in the cytosol. Sulfate adenyltransferase (EC 2.7.7.4), encoded by EC40967_RS14415 and (WP_000372392.1 or EC40967_RS14420). MetaNetX MNXR69878.
- 2-Oxoglutarate + O2 + Taurine => Aminoacetaldehyde + CO2 + H+ + Sulfite + Succinate in the cytosol. Taurine dioxygenase (EC 1.14.11.17), encoded by EC40967_RS21930. MetaNetX MNXR69939.
- Reduced FMN + O2 + Taurine => Aminoacetaldehyde + FMN + H2O + H+ + Sulfite in the cytosol. FMN-dependent monooxygenase taurine, encoded by WP_000335761.1 or EC40967_RS11925. MetaNetX MNXR82821.
- H2O + Phosphoadenosine phosphosulfate + Reduced thioredoxin => AMP + 2 H+ + phosphate + Sulfite + Oxidized thioredoxin in the cytosol. AMP,sulfite:thioredoxin-disulfide oxidoreductase(adenosine-5-phosphosulfate-forming) (EC 1.8.4.10), encoded by unknown gene and EC40967_RS14475. MetaNetX MNXR81713.
- H+ + NADPH + Oxidized thioredoxin <=> NADP+ + Reduced thioredoxin in the cytosol. Thioredoxin reductase (EC 1.8.1.9), encoded by WP_000537418.1 or EC40967_RS30645. MetaNetX MNXR84310.

Subsystem: Sulfur metabolism